One subsystem of Path2Models BMID000000141398, a genome-scale metabolic model of Prevotella denticola (strain F0289): 1 reaction and 1 gene.
The model assigns no subsystems; reactions are grouped by the KEGG pathway of their KEGG reaction, so a group may be only a fragment of its pathway. Arrows are two-way because the pipeline did not curate directions.

- H2O + (E)-2-benzylidenesuccinyl-CoA(5-) <=> 2-carboxymethyl-3-hydroxyphenylpropionyl-CoA in the intracellular. R05599 (EC 4.2.1.-), encoded by MetaCyc_GHQS_2014_MONOMER. KEGG R05599.

Subsystem: Toluene degradation